A KEGG organism pathway
Organism: Legionella pneumophila 2300/99 Alcoy (serogroup 1) (Prokaryotes > Bacteria > other Gammaproteobacteria > Legionella)
Projected from a reference pathway through KEGG orthologs, so not all of it need apply to this organism.

## Genes
* recJ (lpa_02128): single-stranded-DNA-specific exonuclease [K07462; EC 3.1.-.-]
* ssb (lpa_00569): single-strand DNA-binding protein [K03111]
* ssb (lpa_01487): single-strand DNA-binding protein [K03111]
* recF (lpa_00003): DNA replication and repair protein RecF [K03629]
* recO (lpa_01420): DNA repair protein RecO (recombination protein O) [K03584]
* recR (lpa_04015): recombination protein RecR [K06187]
* recA (lpa_02604): recombination protein RecA [K03553]
* polA (lpa_00148): DNA polymerase I [K02335; EC 2.7.7.7]
* ruvA (lpa_01920): holliday junction DNA helicase RuvA [K03550]
* ruvB (lpa_02290): holliday junction DNA helicase RuvB [K03551; EC 5.6.2.4]
* ruvC (lpa_01919): crossover junction endodeoxyribonuclease RuvC [K01159; EC 3.1.21.10]
* recG (lpa_02967): ATP-dependent DNA helicase RecG [K03655; EC 5.6.2.4]
* lpa_01451: DNA polymerase III subunit alpha [K02337; EC 2.7.7.7]
* dnaN (lpa_00002): DNA polymerase III subunit beta [K02338; EC 2.7.7.7]
* lpa_04013: DNA polymerase III subunit gamma/tau [K02343; EC 2.7.7.7]
* holA (lpa_01988): DNA polymerase III subunit delta [K02340; EC 2.7.7.7]
* holB (lpa_02058): DNA polymerase III, delta prime subunit [K02341; EC 2.7.7.7]
* lpa_02036: DNA polymerase III subunit epsilon [K02342; EC 2.7.7.7]
* holC (lpa_03851): DNA polymerase III subunit chi [K02339; EC 2.7.7.7]
* priA (lpa_04167): primosomal protein N' (replication factor Y) (superfamily II helicase) [K04066; EC 5.6.2.4]

The pathway described above: Homologous recombination - Legionella pneumophila 2300/99 Alcoy (serogroup 1)
KEGG pathway lpa03440
Class: Genetic Information Processing > Replication and repair
